HOT1A3_carveme_annotations_gapfill_model_SEED_model (wosnat/HOT1A3-model): Glycolysis / Gluconeogenesis
Organism: an organism or community that the file does not name
16 reactions and 25 genes.
The model file names no subsystems; reactions are grouped by the subsystem or pathway that their identifiers have in BiGG, VMH, KEGG or MetaCyc, so a group may be only a fragment of its pathway.

1. ATP oxaloacetate carboxy lyase transphosphorylatingphosphoenolpyruvate forming, EC 4.1.1.49
   ATP + Oxaloacetate => ADP + CO2 + Phosphoenolpyruvate  (cytosol_0)
   Genes: ACZ81_RS19265

2. ATP pyruvate 2 O phosphotransferase, EC 2.7.1.40
   ADP + Phosphoenolpyruvate + H+ => ATP + Pyruvate  (cytosol_0)
   Genes: ACZ81_RS11765 or ACZ81_RS08575

3. (S)-Lactate:NAD+ oxidoreductase, EC 1.1.1.27
   NAD + L-Lactate <=> NADH + Pyruvate + H+  (cytosol_0)
   Genes: ACZ81_RS16055

4. 2 phospho D glycerate hydro lyase phosphoenolpyruvate forming, EC 4.2.1.11
   2-Phospho-D-glycerate <=> H2O + Phosphoenolpyruvate  (cytosol_0)
   Genes: ACZ81_RS04575

5. D-Glyceraldehyde-3-phosphate:NAD+ oxidoreductase(phosphorylating), EC 1.2.1.12, 1.2.1.59
   NAD + Phosphate + Glyceraldehyde3-phosphate <=> NADH + H+ + 1,3-Bisphospho-D-glycerate  (cytosol_0)
   Genes: ACZ81_RS11690 or ACZ81_RS11725

6. ATP:3-phospho-D-glycerate 1-phosphotransferase, EC 2.7.2.3
   ATP + 3-Phosphoglycerate <=> ADP + 1,3-Bisphospho-D-glycerate  (cytosol_0)
   Genes: ACZ81_RS03945 or ACZ81_RS09395

7. GTP oxaloacetate carboxy lyase adding GTPphosphoenolpyruvate forming, EC 4.1.1.32
   Oxaloacetate + GTP => CO2 + GDP + Phosphoenolpyruvate  (cytosol_0)
   Genes: ACZ81_RS19265

8. D glyceraldehyde 3 phosphate aldose ketose isomerase, EC 5.3.1.1
   Glyceraldehyde3-phosphate <=> Glycerone-phosphate  (cytosol_0)
   Genes: ACZ81_RS09395

9. 2-Phospho-D-glycerate 2,3-phosphomutase, EC 5.4.2.1, 5.4.2.11, 5.4.2.12
   2-Phospho-D-glycerate <=> 3-Phosphoglycerate  (cytosol_0)
   Genes: ACZ81_RS01630

10. Ethanol:NAD+ oxidoreductase, EC 1.1.1.1, 1.1.1.71
   NAD + Ethanol <=> NADH + H+ + Acetaldehyde  (cytosol_0)
   Genes: ACZ81_RS07000 or ACZ81_RS15075 or ACZ81_RS01595 or ACZ81_RS11995 or ACZ81_RS12215

11. Acetaldehyde:NAD+ oxidoreductase, EC 1.2.1.3, 1.2.1.5
   H2O + NAD + Acetaldehyde => NADH + Acetate + 2 H+  (cytosol_0)
   Genes: ACZ81_RS02375 or ACZ81_RS15990

12. Acetate:CoA ligase (AMP-forming), EC 6.2.1.1
   ATP + CoA + Acetate => PPi + AMP + Acetyl-CoA + H+  (cytosol_0)
   Genes: ACZ81_RS16850

13. Acetaldehyde:NADP+ oxidoreductase, EC 1.2.1.3, 1.2.1.4, 1.2.1.5
   H2O + NADP + Acetaldehyde => NADPH + Acetate + 2 H+  (cytosol_0)
   Genes: ACZ81_RS12960 or ACZ81_RS15990 or ACZ81_RS11975 or ACZ81_RS07295 or ACZ81_RS02375

14. Ethanol:NADP+ oxidoreductase, EC 1.1.1.2, 1.1.1.71
   NADP + Ethanol <=> NADPH + H+ + Acetaldehyde  (cytosol_0)
   Genes: ACZ81_RS02770

15. alpha-D-Glucose 6-phosphate ketol-isomerase, EC 5.1.3.15, 5.3.1.9
   D-glucose-6-phosphate <=> beta-D-Glucose 6-phosphate  (cytosol_0)
   Genes: ACZ81_RS15045

16. alpha-D-Glucose 1-phosphate 1,6-phosphomutase, EC 5.4.2.2, 5.4.2.5
   D-glucose-6-phosphate => Glucose-1-phosphate  (cytosol_0)
   Genes: ACZ81_RS07420 or ACZ81_RS00945

Genes: ACZ81_RS19265, ACZ81_RS11765, ACZ81_RS08575, ACZ81_RS11690, ACZ81_RS11725, ACZ81_RS02375, ACZ81_RS15990, ACZ81_RS16055, ACZ81_RS09395, ACZ81_RS03945, ACZ81_RS01630, ACZ81_RS07000, ACZ81_RS15075, ACZ81_RS01595, ACZ81_RS11995, ACZ81_RS12215, ACZ81_RS15045, ACZ81_RS04575, ACZ81_RS16850, ACZ81_RS07420, ACZ81_RS00945, ACZ81_RS12960, ACZ81_RS11975, ACZ81_RS07295, ACZ81_RS02770